A KEGG organism pathway
Organism: Escherichia coli ABU 83972 (Prokaryotes > Bacteria > Enterobacteria > Escherichia)
The steps and any description are KEGG's general ones. This genome's genes are matched to them by orthology.

## Reaction sequence 1
1) L-Valine <=> 3-Methyl-2-oxobutanoic acid. L-Valine + 2-Oxoglutarate <=> 3-Methyl-2-oxobutanoic acid + L-Glutamate (R01214, EC 2.6.1.42). Catalysed by branched-chain amino acid aminotransferase: ilvE (ECABU_c42520).
2) 3-Methyl-2-oxobutanoic acid => 2-Dehydropantoate. 5,10-Methylenetetrahydrofolate + 3-Methyl-2-oxobutanoic acid + H2O <=> Tetrahydrofolate + 2-Dehydropantoate (R01226, EC 2.1.2.11). Catalysed by 3-methyl-2-oxobutanoate hydroxymethyltransferase: panB (ECABU_c01490).
3) 2-Dehydropantoate <=> (R)-Pantoate. (R)-Pantoate + NADP+ <=> 2-Dehydropantoate + NADPH + H+ (R02472, EC 1.1.1.169). Catalysed by 2-dehydropantoate 2-reductase: ECABU_c05030.
4) New starting compound: L-Aspartate => beta-Alanine. L-Aspartate <=> beta-Alanine + CO2 (R00489, EC 4.1.1.11). Catalysed by aspartate 1-decarboxylase: panD (ECABU_c01450).
5) (R)-Pantoate + beta-Alanine => Pantothenate. ATP + (R)-Pantoate + beta-Alanine <=> AMP + Diphosphate + Pantothenate (R02473, EC 6.3.2.1). Catalysed by pantoate--beta-alanine ligase: panC (ECABU_c01480).

## Reaction sequence 2
1) Pantothenate => D-4'-Phosphopantothenate. ATP + Pantothenate <=> ADP + D-4'-Phosphopantothenate (R03018, EC 2.7.1.33). Catalysed by type I pantothenate kinase: coaA (ECABU_c44890).
2) D-4'-Phosphopantothenate => (R)-4'-Phosphopantothenoyl-L-cysteine. CTP + D-4'-Phosphopantothenate + L-Cysteine <=> CMP + Diphosphate + (R)-4'-Phosphopantothenoyl-L-cysteine (R04231, EC 6.3.2.5). Catalysed by phosphopantothenoylcysteine decarboxylase / phosphopantothenate---cysteine ligase: ECABU_c40780.
3) (R)-4'-Phosphopantothenoyl-L-cysteine => Pantetheine 4'-phosphate. (R)-4'-Phosphopantothenoyl-L-cysteine <=> Pantetheine 4'-phosphate + CO2 (R03269, EC 4.1.1.36). Catalysed by phosphopantothenoylcysteine decarboxylase / phosphopantothenate---cysteine ligase: ECABU_c40780.
4) Pantetheine 4'-phosphate <=> Dephospho-CoA. ATP + Pantetheine 4'-phosphate <=> Diphosphate + Dephospho-CoA (R03035, EC 2.7.7.3). Catalysed by pantetheine-phosphate adenylyltransferase: kdtB (ECABU_c40730).
5) Dephospho-CoA => CoA. ATP + Dephospho-CoA <=> ADP + CoA (R00130, EC 2.7.1.24). Catalysed by dephospho-CoA kinase: coaE (ECABU_c01090).

## Further reactions
- Pantetheine 4'-phosphate <=> Dephospho-CoA. Dephospho-CoA + H2O <=> Pantetheine 4'-phosphate + AMP (R03036, EC 3.6.1.9). Catalysed by nucleoside triphosphate diphosphatase: ECABU_c30520.
- CoA + Apo-[acyl-carrier protein] => Acyl-carrier protein + Adenosine 3',5'-bisphosphate. CoA + Apo-[acyl-carrier protein] <=> Adenosine 3',5'-bisphosphate + Acyl-carrier protein (R01625, EC 2.7.8.7, 2.7.8.-). Catalysed by holo-[acyl-carrier protein] synthase: acpS (ECABU_c28650); 4'-phosphopantetheinyl transferase: acpT (ECABU_c39050), ECABU_c22810.
- Acyl-carrier protein => Pantetheine 4'-phosphate + Apo-[acyl-carrier protein]. Acyl-carrier protein + H2O <=> Pantetheine 4'-phosphate + Apo-[acyl-carrier protein] (R01623, EC 3.1.4.14). Catalysed by acyl carrier protein phosphodiesterase: acpH (ECABU_c04820).
- Pyruvate => (S)-2-Acetolactate. (S)-2-Acetolactate + CO2 <=> 2 Pyruvate (R00226, EC 2.2.1.6). Catalysed by acetolactate synthase I/II/III large subunit: ilvI (ECABU_c00830), ilvB (ECABU_c41580), ilvG (ECABU_c42500); acetolactate synthase I/III small subunit: ilvH (ECABU_c00840), ilvN (ECABU_c41570); acetolactate synthase II small subunit: ilvM (ECABU_c42510).
- (S)-2-Acetolactate => (R)-2,3-Dihydroxy-3-methylbutanoate. (R)-2,3-Dihydroxy-3-methylbutanoate + NADP+ <=> (S)-2-Acetolactate + NADPH + H+ (R04439, EC 1.1.1.86). Catalysed by ketol-acid reductoisomerase: ilvC (ECABU_c42560).
- (R)-2,3-Dihydroxy-3-methylbutanoate => 3-Methyl-2-oxobutanoic acid. (R)-2,3-Dihydroxy-3-methylbutanoate <=> 3-Methyl-2-oxobutanoic acid + H2O (R04441, EC 4.2.1.9). Catalysed by dihydroxy-acid dehydratase: ilvD (ECABU_c42530).
- 5,6-Dihydrouracil <=> Uracil. 5,6-Dihydrouracil + NAD+ <=> Uracil + NADH + H+ (R00977, EC 1.3.1.1). Catalysed by dihydropyrimidine dehydrogenase (NAD+) subunit PreT: yeiT (ECABU_c24760); dihydropyrimidine dehydrogenase (NAD+) subunit PreA: yeiA (ECABU_c24770).
- 5,6-Dihydrouracil => 3-Ureidopropionate. 5,6-Dihydrouracil + H2O <=> 3-Ureidopropionate (R02269, EC 3.5.2.2). Catalysed by dihydropyrimidinase: hyuA (ECABU_c31540).
- Pantetheine => Pantetheine 4'-phosphate. ATP + Pantetheine <=> ADP + Pantetheine 4'-phosphate (R02971, EC 2.7.1.33). Catalysed by type I pantothenate kinase: coaA.
- N-((R)-Pantothenoyl)-L-cysteine => (R)-4'-Phosphopantothenoyl-L-cysteine. ATP + N-((R)-Pantothenoyl)-L-cysteine <=> ADP + (R)-4'-Phosphopantothenoyl-L-cysteine (R04391, EC 2.7.1.33). Catalysed by type I pantothenate kinase: coaA.

This pathway is Pantothenate and CoA biosynthesis - Escherichia coli ABU 83972.
KEGG pathway eab00770
Class: Metabolism > Metabolism of cofactors and vitamins

## Modules complete in this genome
- Valine/isoleucine biosynthesis, pyruvate => valine / 2-oxobutanoate => isoleucine (M00019)
- Pantothenate biosynthesis, valine/L-aspartate => pantothenate (M00119)
- Coenzyme A biosynthesis, pantothenate => CoA (M00120)
